KBase model GCF_000828675.1: Lipopolysaccharide Biosynthesis / Recycling
Organism: Thermotoga profunda AZM34c06
10 reactions.
The model file names no subsystems; reactions are grouped by the subsystem or pathway that their identifiers have in BiGG, VMH, KEGG or MetaCyc, so a group may be only a fragment of its pathway.

1. LPS heptose kinase I (LPS core synthesis)
   ATP + heptosyl-heptosyl-kdo2-lipidA → ADP + 4 H+ + phospho-heptosyl-heptosyl-kdo2-lipidA  (cytosol)

2. heptosyltransferase III (LPS core synthesis)
   ADP-L-glycero-D-manno-heptose + phospho-heptosyl-heptosyl-kdo2-lipidA → ADP + heptosyl-phospho-heptosyl-heptosyl-kdo2-lipidA  (cytosol)

3. LPS heptose kinase II (LPS core synthesis)
   ATP + heptosyl-phospho-heptosyl-heptosyl-kdo2-lipidA → ADP + H+ + phospho-heptosyl-phospho-heptosyl-heptosyl-kdo2-lipidA  (cytosol)

4. 3-deoxy-D-manno-octulosonic acid transferase III (LPS core biosynthesis)
   CMP-KDO + phospho-heptosyl-phospho-heptosyl-heptosyl-kdo2-lipidA → CMP + H+ + kdo-phospho-heptosyl-phospho-heptosyl-heptosyl-kdo2-lipidA  (cytosol)

5. rhamnosyltransferase I (LPS core biosynthesis)
   4 H+ + dTDP-rhamnose + kdo-phospho-heptosyl-phospho-heptosyl-heptosyl-kdo2-lipidA → dTDP + inner core oligosaccharide lipid A  (cytosol)

6. glucosyltransferase I (LPS core synthesis)
   UDP-glucose + inner core oligosaccharide lipid A → UDP + 4 H+ + glucosyl-inner core oligosaccharide lipid A  (cytosol)

7. galactosyltransferase I (LPS core synthesis)
   UDP-glucose + glucosyl-inner core oligosaccharide lipid A → UDP + galactosyl-glucosyl-inner core oligosaccharide lipid A  (cytosol)

8. glucosyltransferase II (LPS core synthesis)
   UDP-glucose + galactosyl-glucosyl-inner core oligosaccharide lipid A → UDP + glucosyl-galactosyl-glucosyl-inner core oligosaccharide lipid A  (cytosol)

9. glucosyltransferase III (LPS core synthesis)
   UDP-glucose + glucosyl-galactosyl-glucosyl-inner core oligosaccharide lipid A → UDP + glucosyl-glucosyl-galactosyl-glucosyl-inner core oligosaccharide lipid A  (cytosol)

10. heptosyltransferase IV (LPS core synthesis)
   ADP-L-glycero-D-manno-heptose + glucosyl-glucosyl-galactosyl-glucosyl-inner core oligosaccharide lipid A → ADP + core oligosaccharide lipid A  (cytosol)